One subsystem of AGORA2 Enterococcus raffinosus NBRC 100492, a genome-scale metabolic model of Enterococcus raffinosus NBRC 100492, version 2.01: 18 reactions and 7 genes.

- L-alanyl-L-aspartate + H2O <=> L-alanine + L-aspartate in the cytosol. Hydrolysis of L-alanyl-L-aspartate (EC 3.4.11.23), encoded by (ER1_RS03045 or ER1_RS12815) or (ER1_RS09000 or ER1_RS12040 or ER1_RS12055 or ER1_RS09300 or ER1_RS03240).
- L-alanyl-L-glutamine + H2O <=> L-alanine + L-glutamine in the cytosol. Hydrolysis of L-alanyl-L-glutamine (EC 3.4.11.23), encoded by (ER1_RS03045 or ER1_RS12815) or (ER1_RS09300 or ER1_RS03240 or ER1_RS09000 or ER1_RS12040 or ER1_RS12055).
- L-alanyl-L-glutamate + H2O <=> L-alanine + L-glutamate in the cytosol. Hydrolysis of L-alanyl-L-glutamate (EC 3.4.11.23), encoded by (ER1_RS12815 or ER1_RS03045) or (ER1_RS03240 or ER1_RS09300 or ER1_RS09000 or ER1_RS12040 or ER1_RS12055).
- L-alanylglycine + H2O <=> L-alanine + Glycine in the cytosol. Hydrolysis of L-alanylglycine (EC 3.4.11.23), encoded by (ER1_RS12815 or ER1_RS03045) or (ER1_RS12040 or ER1_RS09000 or ER1_RS12055 or ER1_RS09300 or ER1_RS03240).
- L-alanyl-L-histidine + H2O <=> L-alanine + L-histidine in the cytosol. Hydrolysis of L-alanyl-L-histidine (EC 3.4.11.23), encoded by (ER1_RS03045 or ER1_RS12815) or (ER1_RS12055 or ER1_RS12040 or ER1_RS09000 or ER1_RS03240 or ER1_RS09300).
- L-alanyl-L-leucine + H2O <=> L-alanine + L-leucine in the cytosol. Hydrolysis of L-alanyl-L-leucine (EC 3.4.11.23), encoded by (ER1_RS03045 or ER1_RS12815) or (ER1_RS12055 or ER1_RS09000 or ER1_RS12040 or ER1_RS03240 or ER1_RS09300).
- L-alanyl-L-threonine + H2O <=> L-alanine + L-threonine in the cytosol. Hydrolysis of L-alanyl-L-threonine (EC 3.4.11.23), encoded by (ER1_RS12815 or ER1_RS03045) or (ER1_RS03240 or ER1_RS09300 or ER1_RS12040 or ER1_RS09000 or ER1_RS12055).
- H2O + L-methionyl-L-alanine <=> L-alanine + L-methionine in the cytosol. Hydrolysis of L-methionyl-L-alanine (EC 3.4.11.23), encoded by (ER1_RS12815 or ER1_RS03045) or (ER1_RS09000 or ER1_RS12040 or ER1_RS12055 or ER1_RS03240 or ER1_RS09300).
- Glycyl-L-methionine + H2O <=> Glycine + L-methionine in the cytosol. Hydrolysis of Glycyl-L-methionine (EC 3.4.11.23), encoded by (ER1_RS12815 or ER1_RS03045) or (ER1_RS09300 or ER1_RS03240 or ER1_RS12055 or ER1_RS09000 or ER1_RS12040).
- Glycyl-L-asparagine + H2O <=> L-asparagine + Glycine in the cytosol. Hydrolysis of Glycyl-L-asparagine (EC 3.4.11.23), encoded by (ER1_RS03045 or ER1_RS12815) or (ER1_RS12055 or ER1_RS09000 or ER1_RS12040 or ER1_RS09300 or ER1_RS03240).
- Glycyl-L-aspartate + H2O <=> L-aspartate + Glycine in the cytosol. Hydrolysis of Glycyl-L-aspartate (EC 3.4.11.23), encoded by (ER1_RS03045 or ER1_RS12815) or (ER1_RS09300 or ER1_RS03240 or ER1_RS09000 or ER1_RS12040 or ER1_RS12055).
- Glycyl-L-glutamine + H2O <=> L-glutamine + Glycine in the cytosol. Hydrolysis of Glycyl-L-glutamine (EC 3.4.11.23), encoded by (ER1_RS03045 or ER1_RS12815) or (ER1_RS12055 or ER1_RS09000 or ER1_RS12040 or ER1_RS09300 or ER1_RS03240).
- Glycyl-L-glutamate + H2O <=> L-glutamate + Glycine in the cytosol. Hydrolysis of Glycyl-L-glutamate (EC 3.4.11.23), encoded by (ER1_RS12815 or ER1_RS03045) or (ER1_RS12040 or ER1_RS09000 or ER1_RS12055 or ER1_RS03240 or ER1_RS09300).
- Glycylleucine + H2O <=> Glycine + L-leucine in the cytosol. Hydrolysis of Glycylleucine (EC 3.4.11.2), encoded by (ER1_RS03045 or ER1_RS12815) or (ER1_RS03240 or ER1_RS09300 or ER1_RS12040 or ER1_RS09000 or ER1_RS12055).
- Glycylphenylalanine + H2O <=> Glycine + L-phenylalanine in the cytosol. Hydrolysis of Glycylphenylalanine (EC 3.4.11.2), encoded by (ER1_RS12815 or ER1_RS03045) or (ER1_RS12055 or ER1_RS09000 or ER1_RS12040 or ER1_RS03240 or ER1_RS09300).
- Glycylproline + H2O <=> Glycine + L-proline in the cytosol. Hydrolysis of Prolylglycine (EC 3.4.13.18), encoded by (ER1_RS03045 or ER1_RS12815) or (ER1_RS12055 or ER1_RS12040 or ER1_RS09000 or ER1_RS09300 or ER1_RS03240).
- Glycyl-L-tyrosine + H2O <=> Glycine + L-tyrosine in the cytosol. Hydrolysis of Glycyl-L-tyrosine (EC 3.4.11.23), encoded by (ER1_RS03045 or ER1_RS12815) or (ER1_RS03240 or ER1_RS09300 or ER1_RS12055 or ER1_RS12040 or ER1_RS09000).
- Gly-Cys + H2O => L-cysteine + Glycine in the cytosol. Gly-Cys aminopeptidase, encoded by (ER1_RS12815 or ER1_RS03045) or (ER1_RS03240 or ER1_RS09300 or ER1_RS12055 or ER1_RS09000 or ER1_RS12040).

Genes: ER1_RS03045, ER1_RS12815, ER1_RS09000, ER1_RS12040, ER1_RS12055, ER1_RS09300, ER1_RS03240

Subsystem: Peptide metabolism